Carbon fixation in photosynthetic organisms in Thermus oshimai JL-2
Subsystem of KBase model GCF_000309885.1, a genome-scale metabolic model of Thermus oshimai JL-2. It holds 3 reactions and 5 genes.
The model file names no subsystems; reactions are grouped by the subsystem or pathway that their identifiers have in BiGG, VMH, KEGG or MetaCyc, so a group may be only a fragment of its pathway.

reaction | equation | compartment | EC | gene rule | PMID
Sedoheptulose 1,7-bisphosphate D-glyceraldehyde-3-phosphate-lyase | Sedoheptulose 1,7-bisphosphate ⇌ Glycerone-phosphate + D-Erythrose4-phosphate | cytosol | 4.1.2.-, 4.1.2.13 | fba [THEOS_RS08575] and THEOS_RS08640 and fba [THEOS_RS01325] | -
D-Fructose 6-phosphate:D-glyceraldehyde-3-phosphate glycolaldehyde transferase | D-fructose-6-phosphate + Glyceraldehyde3-phosphate ⇌ D-Xylulose5-phosphate + D-Erythrose4-phosphate | cytosol | 2.2.1.1 | tkt [THEOS_RS08650] | -
3-phospho-D-glycerate carboxy-lyase (dimerizing; D-ribulose-1,5-bisphosphate-forming) | H2O + CO2 + D-Ribulose 1,5-bisphosphate ⇌ 2 H+ + 2 3-Phosphoglycerate | cytosol | 4.1.1.39 | THEOS_RS08600 or THEOS_RS08595 | -